One subsystem of Path2Models BMID000000141188, a genome-scale metabolic model of Campylobacter lari (strain RM2100 / D67 / ATCC BAA-1060): 1 reaction and 4 genes.
The model assigns no subsystems; reactions are grouped by the KEGG pathway of their KEGG reaction, so a group may be only a fragment of its pathway. Arrows are two-way because the pipeline did not curate directions.

1. pyruvate:pyruvate acetaldehydetransferase (decarboxylating), EC 2.2.1.6, 4.1.3.18
   H(+) + 2 pyruvate ⇌ CO(2) + 2-acetyllactate  (intracellular)
   Genes: Cla_0812 or Cla_0813 or MetaCyc_GH7X_811_MONOMER or MetaCyc_GH7X_812_MONOMER
   KEGG R00006, R00226

Subsystem: C5-Branched dibasic acid metabolism